Valine, leucine and isoleucine degradation in Campylobacter concisus
Subsystem of 199.901 (emmamglass/Bacterial_Pathogens_GENRE_Database), a genome-scale metabolic model of Campylobacter concisus. It holds 13 reactions and 4 genes.
The model file names no subsystems; reactions are grouped by the subsystem or pathway that their identifiers have in BiGG, VMH, KEGG or MetaCyc, so a group may be only a fragment of its pathway.
The model names genes by KEGG entries, such as cco:CCC13826_1326. These are probably homologs, not this organism's own genes.

reaction | equation | compartment | EC | gene rule | PMID
rxn32720_c: (S)-Methylmalonate semialdehyde:NAD+ oxidoreductase | 3-Oxo-2-methylpropanoate + H2O + NAD <=> Methylmalonate + NADH + 2 H+ | cytosol | 1.2.1.3 | cco:CCC13826_1326 | -
rxn15392_c: 2-Methylbutanoyl-Coa:(Acceptor) Oxidoreductase | 2-Methylbutyryl-CoA + A <=> Tiglyl-CoA + AH2 | cytosol | 1.3.8.1, 1.3.99.12, 1.3.99.3 | psyt:DSAG12_01122 | -
rxn14277_c: 2-methylpropanoyl-CoA:(acceptor) 2,3-oxidoreductase | Isobutyryl-CoA + A <=> Methacrylyl-CoA + AH2 | cytosol | 1.3.8.1, 1.3.99.-, 1.3.99.12 | psyt:DSAG12_01122 | -
rxn27956_c: Isovaleryl-Coa Dehydrogenase | Isovaleryl-CoA + FAD <=> Dimethylacryloyl-CoA + FADH2 | cytosol | 1.3.8.4, 1.3.99.10, 1.3.99.3 | psyt:DSAG12_01122 | -
rxn38055_c: Valine Transaminase | 2-Oxoglutarate + L-Valine <=> L-Glutamate + 3-Methyl-2-oxobutanoate | cytosol | 2.6.1.42, 2.6.1.6 | cco:CCC13826_2109 | -
rxn38053_c: Isoleucine Transaminase | 2-Oxoglutarate + L-Isoleucine <=> 3MOP + L-Glutamate | cytosol | 2.6.1.42 | cco:CCC13826_2109 | -
rxn38054_c: BRANCHED-CHAINAMINOTRANSFERLEU-RXN | 2-Oxoglutarate + L-Leucine <=> 4MOP + L-Glutamate | cytosol | 2.6.1.42, 2.6.1.6, 2.6.1.67 | cco:CCC13826_2109 | -
rxn35554_c: 3-methyl-2-oxobutanoate dehydrogenase, 4-Methyl-2-oxopentanoate transforming | TPP + H+ + 4MOP <=> 3-Methyl-1-hydroxybutyl-TPP + CO2 | cytosol | 1.2.4.4 | sfc:Spiaf_2502 | -
rxn07433_c: rxn07433 | Lipoamide + 3-Methyl-1-hydroxybutyl-TPP <=> S-(3-Methylbutanoyl)-dihydrolipoamide-E + TPP + H+ | cytosol | 1.2.4.4 | sfc:Spiaf_2502 | -
rxn07435_c: rxn07435 | Lipoamide + 2-Methyl-1-hydroxybutyl-TPP <=> S-(2-Methylbutanoyl)-dihydrolipoamide-E + TPP + H+ | cytosol | 1.2.4.4 | sfc:Spiaf_2502 | -
rxn35553_c: 3-methyl-2-oxobutanoate dehydrogenase, 3-Methyl-2-oxopentanoate transforming | TPP + H+ + 3MOP <=> CO2 + 2-Methyl-1-hydroxybutyl-TPP | cytosol | 1.2.4.4 | sfc:Spiaf_2502 | -
rxn35551_c: 3-methyl-2-oxobutanoate dehydrogenase, 2-Methyl-1-hydroxypropyl-ThPP transforming | 2-Methyl-1-hydroxypropyl-TPP + Lipoamide <=> TPP + S-(2-Methylpropionyl)-dihydrolipoamide | cytosol | 1.2.4.4 | sfc:Spiaf_2502 | -
rxn35549_c: 3-methyl-2-oxobutanoate dehydrogenase | TPP + H+ + 3-Methyl-2-oxobutanoate <=> CO2 + 2-Methyl-1-hydroxypropyl-TPP | cytosol | 1.2.4.4 | sfc:Spiaf_2502 | -

Genes: cco:CCC13826_1326, psyt:DSAG12_01122, cco:CCC13826_2109, sfc:Spiaf_2502